Fructose and mannose metabolism in Bifidobacterium breve ERR2230051
Subsystem of AGORA2 Bifidobacterium breve ERR2230051, a genome-scale metabolic model of Bifidobacterium breve ERR2230051, version 2.01. It holds 10 reactions and 5 genes.

1. D-Fructose 1-Phosphate D-Glyceraldehyde-3-Phosphate-Lyase, EC 4.1.2.13
   D-Fructose 1-phosphate <-> Dihydroxyacetone phosphate + D-Glyceraldehyde  (cytosol)
   Genes: ERR2230051.contigs.RAST.CDS.1657

2. L-fuculose 1-phosphate aldolase, EC 4.1.2.17
   L-Fuculose 1-phosphate <-> Dihydroxyacetone phosphate + (S)-lactaldehyde  (cytosol)

3. L-fucose isomerase, EC 5.3.1.25
   L-fucose <-> L-fuculose  (cytosol)

4. L-fuculokinase, EC 2.7.1.51
   ATP + L-fuculose -> ADP + L-Fuculose 1-phosphate + H+  (cytosol)

5. Hexokinase (D-Mannose:ATP), EC 2.7.1.1, 2.7.1.7
   ATP + D-Mannose -> ADP + H+ + D-Mannose 6-phosphate  (cytosol)

6. Mannose-6-Phosphate Isomerase, EC 5.3.1.8
   D-Mannose 6-phosphate <-> D-Fructose 6-phosphate  (cytosol)

7. D-Fructose-6-phosphate D-erythrose-4-phosphate-lyase, EC 4.1.2.22
   D-Fructose 6-phosphate + phosphate -> Acetyl phosphate + D-Erythrose 4-phosphate + H2O  (cytosol)
   Genes: ERR2230051.contigs.RAST.CDS.788

8. Phosphomannomutase, EC 5.4.2.8
   D-Mannose 1-phosphate <-> D-Mannose 6-phosphate  (cytosol)
   Genes: ERR2230051.contigs.RAST.CDS.842

9. Hexokinase (D-Fructose:ATP), EC 2.7.1.1, 2.7.1.4
   ATP + D-Fructose -> ADP + D-Fructose 6-phosphate + H+  (cytosol)

10. Alpha-galactosidase (EC 3.2.1.22)
   H2O + mannotriose (beta-1,4) <-> D-Galactose + Melibiose  (cytosol)
   Genes: ERR2230051.contigs.RAST.CDS.86 or ERR2230051.contigs.RAST.CDS.1491

Genes: ERR2230051.contigs.RAST.CDS.788, ERR2230051.contigs.RAST.CDS.1657, ERR2230051.contigs.RAST.CDS.86, ERR2230051.contigs.RAST.CDS.1491, ERR2230051.contigs.RAST.CDS.842